Nostoc-punctiforme (paromita98/RECONSTRUCTION-OF-GENOME-SCALE-METABOLIC-MODEL): glycogen biosynthesis I (from ADP-D-Glucose)
Organism: Nostoc punctiforme
10 reactions and 3 genes.

1. ATP:alpha-D-glucose-1-phosphate adenylyltransferase (rxn00695_c0), EC 2.7.7.27
   ATP + Glucose-1-phosphate <=> PPi + ADPglucose  (cytosol)
   Genes: NC_010628_1_7528732_7527446

2. glycogen synthase (ADPGlc) (rxn08615_c0), EC 2.4.1.21
   ADPglucose + glycogen(n-1) => ADP + Glycogen  (cytosol)
   Genes: NC_010628_1_4795238_4796545

3. 1,4-alpha-glucan branching enzyme (rxn09399_c0), EC 2.4.1.18
   Amylose <=> Glycogen  (cytosol)
   Genes: NC_010628_1_216884_214650

4. alpha-D-Glucose 1-phosphate 1,6-phosphomutase (rxn00704_c0), EC 5.4.2.2, 2.7.5.1
   Glucose-1-phosphate <=> D-glucose-6-phosphate  (cytosol)

5. D-Ribose 1,5-phosphomutase (rxn00778_c0), EC 5.4.2.2, 2.7.5.1
   Ribose 1-phosphate <=> ribose-5-phosphate  (cytosol)

6. alpha-D-Hexose 1-phosphate 1,6-phosphomutase (rxn02379_c0), EC 5.4.2.2, 2.7.5.1
   alpha-D-Hexose 1-phosphate <=> alpha-D-Hexose 6-phosphate  (cytosol)

7. 1,4-alpha-glucan branching enzyme (glycogen -> bglycogen) (rxn08605_c0), EC 2.4.1.18
   branching glycogen => Glycogen  (cytosol)
   Genes: NC_010628_1_216884_214650

8. alpha-D-glucose 1,6-phosphomutase (rxn12204_c0), EC 5.4.2.2, 2.7.5.1
   Glucose-1-phosphate <=> beta-D-Glucose 6-phosphate  (cytosol)

9. D-Ribose 1,5-phosphomutase (rxn15115_c0), EC 5.4.2.2, 2.7.5.1
   Ribose 1-phosphate <=> alpha-D-Ribose 5-phosphate  (cytosol)

10. rxn90051_c0, EC 2.4.1.21
   H2O + 4 ATP + 4 Glucose-1-phosphate => 4 PPi + 4 ADP + glycogen(n-1)  (cytosol)
   Genes: NC_010628_1_4795238_4796545